Carotenoid biosynthesis in Alicycliphilus denitrificans (strain DSM 14773 / CIP 107495 / K601)
Subsystem of Path2Models BMID000000141259, a genome-scale metabolic model of Alicycliphilus denitrificans (strain DSM 14773 / CIP 107495 / K601). It holds 4 reactions and 3 genes.
The model assigns no subsystems; reactions are grouped by the KEGG pathway of their KEGG reaction, so a group may be only a fragment of its pathway. Arrows are two-way because the pipeline did not curate directions.

1. Geranylgeranyl-diphosphate:geranylgeranyl-diphosphate geranylgeranyltransferase (MNXR57020_i), EC 2.5.1.32, 2.5.1.99
   2 Geranylgeranyl diphosphate <-> diphosphate(3-) + (1R,2R,3R)-prephytoene diphosphate  (intracellular)
   Genes: Alide2_1454 or MetaCyc_GHU6_1471_MONOMER

2. prephytoene diphosphate:geranylgeranyl-diphosphate geranylgeranyltransferase (MNXR15602_i), EC 2.5.1.32
   diphosphate(3-) + 15-cis-phytoene <-> (1R,2R,3R)-prephytoene diphosphate  (intracellular)
   Genes: Alide2_1454 or MetaCyc_GHU6_1471_MONOMER

3. prephytoene diphosphate:geranylgeranyl-diphosphate geranylgeranyltransferase (MNXR8603_i), EC 2.5.1.32, 2.5.1.99
   diphosphate(3-) + all-trans-phytoene <-> (1R,2R,3R)-prephytoene diphosphate  (intracellular)
   Genes: Alide2_1454

4. farnesyl-diphosphate:farnesyl-diphosphate farnesyltransferase (MNXR59177_i), EC 2.5.1.-, 2.5.1.103, 2.5.1.21, 2.5.1.96
   2 Farnesyl diphosphate <-> diphosphate(3-) + presqualene diphosphate  (intracellular)
   Genes: MetaCyc_GHU6_1472_MONOMER